SRR22360838_bin.1 (ParkinsonLab/Chicken_microbiome): adenosine nucleotides degradation II
Organism: an organism or community that the file does not name
3 reactions and 1 gene.

- Phosphate + Deoxyguanosine <-> Guanine + deoxyribose-1-phosphate in the cytosol. Deoxyguanosine:orthophosphate ribosyltransferase (EC 2.4.2.2, 2.4.2.4), encoded by k141_7245_958_2.
- Phosphate + Deoxyuridine <-> Uracil + deoxyribose-1-phosphate in the cytosol. deoxyuridine:orthophosphate 2-deoxy-D-ribosyltransferase (EC 2.4.2.2, 2.4.2.4), encoded by k141_7245_958_2.
- Phosphate + Deoxyinosine <-> HYXN + deoxyribose-1-phosphate in the cytosol. Deoxyinosine:orthophosphate ribosyltransferase (EC 2.4.2.2, 2.4.2.4), encoded by k141_7245_958_2.